Organism: Rattus norvegicus
Category: Metabolite Pathway / Metabolic

Summary
A triglyceride (TG, triacylglycerol, TAG, or triacylglyceride) is an ester derived from glycerol and three fatty acids. Triglycerides are the main constituents of body fat in humans and other animals, as well as vegetable fat. They are also present in the blood to enable the bidirectional transference of adipose fat and blood glucose from the liver, and are a major component of human skin oils (Wikipedia). De novo biosynthesis of triglycerides is also known as the phosphatidic acid pathway, and it is mainly associated with the liver and adipose tissue. All membrane-localized enzymes are coloured dark green in the image. First, dihydroxyacetone phosphate (or glycerone phosphate) from glycolysis is used by the cytosolic enzyme glycerol-3-phosphate dehydrogenase [NAD(+)] to synthesize sn-glycerol 3-phosphate. Second, the mitochondrial outer membrane enzyme glycerol-3-phosphate acyltransferase esterifies an acyl-group to the sn-1 position of sn-glycerol 3-phosphate to form 1-acyl-sn-glycerol 3-phosphate (lysophosphatidic acid or LPA). The next three steps are localized to the endoplasmic reticulum membrane. The enzyme 1-acyl-sn-glycerol-3-phosphate acyltransferase converts LPA into phosphatidic acid (1,2-diacyl-sn-glycerol 3-phosphate) by esterifying an acyl-group to the sn-2 position of the glycerol backbone. Next, magnesium-dependent phosphatidate phosphatase catalyzes the conversion of phosphatidic acid into diacylglycerol. Last, the enzyme diacylglycerol O-acyltransferase synthesizes triacylglycerol from diacylglycerol and a fatty acyl-CoA.

Steps
1. NADH + Dihydroxyacetone phosphate + Hydrogen Ion => NAD + Glycerol 3-phosphate; catalyst: Glycerol-3-phosphate dehydrogenase [NAD(+)], cytoplasmic (Gpd1l)
2. Docosanoyl-CoA + Glycerol 3-phosphate => Coenzyme A + LPA(22:0/0:0); catalyst: Glycerol-3-phosphate acyltransferase 2, mitochondrial (Gpat2)
3. Transport: LPA(22:0/0:0) [Mitochondrial Outer Membrane] => LPA(22:0/0:0) [Endoplasmic Reticulum Membrane]
4. Tridecanoyl-CoA + LPA(22:0/0:0) => Coenzyme A + PA(22:0/13:0); catalyst: 1-acylglycerol-3-phosphate O-acyltransferase 1
5. PA(22:0/13:0) + Water => Phosphate + DG(22:0/13:0/0:0); catalyst: Lipin 2
6. Isoeicosanoyl-CoA + DG(22:0/13:0/0:0) => Coenzyme A + TG(22:0/13:0/i-20:0); catalyst: Diacylglycerol O-acyltransferase (Dgat1)

Linked pathways
Glycolysis via Dihydroxyacetone phosphate

Proteins
Glycerol-3-phosphate dehydrogenase [NAD(+)] (Gpd1l, D3ZAP9); Glycerol-3-phosphate acyltransferase 2, mitochondrial (Gpat2, D3ZI76); 1-acylglycerol-3-phosphate O-acyltransferase 1; Lipin 2; Diacylglycerol O-acyltransferase 1 (Dgat1, Q9ERM3)

Metabolites
Coenzyme A; DG(22:0/13:0/0:0); Dihydroxyacetone phosphate; Docosanoyl-CoA; Glycerol 3-phosphate; Hydrogen Ion; Isoeicosanoyl-CoA; LPA(22:0/0:0); NAD; NADH; PA(22:0/13:0); Phosphate; TG(22:0/13:0/i-20:0); Tridecanoyl-CoA; Water

References
PMID 15057822, PMID 22673903

Pathway: De Novo Triacylglycerol Biosynthesis TG(22:0/13:0/i-20:0) (SMP0106083, PW107124)